One subsystem of Caccovivens_sp930990975_corn_gapFilled_adapted (ParkinsonLab/Chicken_microbiome), a genome-scale metabolic model of an organism or community that the file does not name: 20 reactions and 19 genes.
The model file names no subsystems; reactions are grouped by the subsystem or pathway that their identifiers have in BiGG, VMH, KEGG or MetaCyc, so a group may be only a fragment of its pathway.

reaction | equation | compartment | EC | gene rule | PMID
L-Tyrosine:tRNA(Tyr) ligase (AMP-forming) | ATP + L-Tyrosine + tRNA(Tyr) ⇌ H+ + AMP + PPi + L-Tyrosyl-tRNA(Tyr) | cytosol | 6.1.1.1 | k141_65_127530_128762 | -
L-Alanine:tRNA(Ala) ligase (AMP-forming) | ATP + L-Alanine + tRNA(Ala) ⇌ H+ + AMP + PPi + L-Alanyl-tRNA | cytosol | 6.1.1.7 | k141_46_13634_11835 | -
L-Arginine:tRNA(Arg) ligase (AMP-forming) | ATP + L-Arginine + tRNA(Arg) ⇌ H+ + AMP + PPi + L-Arginyl-tRNA | cytosol | 6.1.1.19 | k141_35_10531_12285 | -
L-Asparagine:tRNA(Asn) ligase (AMP-forming) | ATP + tRNA(Asn) + L-Asparagine ⇌ H+ + AMP + PPi + Asn-tRNA(Asn) | cytosol | 6.1.1.22 | - | -
L-Cysteine:tRNA(Cys) ligase (AMP-forming) | ATP + L-Cysteine + tRNA(Cys) ⇌ H+ + AMP + PPi + L-Cysteinyl-tRNA(Cys) | cytosol | 6.1.1.16 | k141_62_64269_65624 | -
L-Glutamine:tRNA(Gln) ligase (AMP-forming) | ATP + L-Glutamine + tRNA(Gln) ⇌ H+ + AMP + PPi + Gln-tRNA(Gln) | cytosol | 6.1.1.18 | - | -
Glycine:tRNA(Gly) ligase (AMP-forming) | ATP + Glycine + tRNA(Gly) → H+ + AMP + PPi + Glycyl-tRNA(Gly) | cytosol | 6.1.1.14 | k141_39_24238_25608 | -
L-Histidine:tRNA(His) ligase (AMP-forming) | ATP + L-Histidine + tRNA(His) ⇌ H+ + AMP + PPi + L-Histidyl-tRNA(His) | cytosol | 6.1.1.21 | k141_59_8297_9547 | -
L-Isoleucine:tRNA(Ile) ligase (AMP-forming) | ATP + L-Isoleucine + tRNA(Ile) → H+ + AMP + PPi + L-Isoleucyl-tRNA(Ile) | cytosol | 6.1.1.5 | k141_56_69773_72355 or k141_65_80269_83205 | -
L-Leucine:tRNA(Leu) ligase (AMP-forming) | ATP + L-Leucine + tRNA(Leu) ⇌ H+ + AMP + PPi + L-Leucyl-tRNA | cytosol | 6.1.1.4 | k141_55_3159_5555 | -
L-Methionine:tRNAMet ligase (AMP-forming) | ATP + L-Methionine + tRNA(Met) ⇌ H+ + AMP + PPi + L-Methionyl-tRNA | cytosol | 6.1.1.10 | k141_39_35400_33862 | -
L-Phenylalanine:tRNA(Ala) ligase (AMP-forming) | ATP + L-Phenylalanine + tRNA(Phe) ⇌ H+ + AMP + PPi + L-Phenylalanyl-tRNA(Phe) | cytosol | 6.1.1.20 | k141_40_17875_16862 and k141_40_16804_14408 | -
L-Proline:tRNA(Pro) ligase (AMP-forming) | ATP + L-Proline + tRNA(Pro) ⇌ 2 H+ + AMP + PPi + L-Prolyl-tRNA(Pro) | cytosol | 6.1.1.15 | k141_46_5611_7038 | -
L-Serine:tRNA(Ser) ligase (AMP-forming) | ATP + L-Serine + tRNA(Ser) ⇌ 2 H+ + AMP + PPi + L-Seryl-tRNA(Ser) | cytosol | 6.1.1.11 | k141_40_6705_5431 | -
L-Threonine:tRNA(Thr) ligase (AMP-forming) | ATP + L-Threonine + tRNA(Thr) ⇌ 2 H+ + AMP + PPi + L-Threonyl-tRNA(Thr) | cytosol | 6.1.1.3 | k141_44_41733_40039 | -
L-Tryptophan -tRNA(Trp) ligase (AMP-forming) | ATP + L-Tryptophan + tRNA(Trp) → H+ + AMP + PPi + L-Tryptophanyl-tRNA(Trp) | cytosol | 6.1.1.2 | k141_60_104498_105520 | -
L-Valine:tRNAVal ligase (AMP-forming) | ATP + L-Valine + tRNA(Val) ⇌ H+ + AMP + PPi + L-Valyl-tRNA(Val) | cytosol | 6.1.1.9 | k141_56_69773_72355 or k141_65_80269_83205 | -
L-Aspartate:tRNA(Asp) ligase (AMP-forming) | ATP + L-Aspartate + tRNA(Asp) ⇌ H+ + AMP + PPi + L-Aspartyl-tRNA(Asp) | cytosol | 6.1.1.23 | k141_60_48178_49455 | -
L-Glutamate:tRNA(Glu) ligase (AMP-forming) | ATP + L-Glutamate + tRNA-Glu → H+ + AMP + PPi + L-Glutamyl-tRNA-Glu | cytosol | 6.1.1.24 | k141_48_43742_42201 | -
Lysyl-tRNA synthetase | ATP + L-Lysine + tRNA(Lys) ⇌ H+ + AMP + PPi + L-Lysine-tRNA (Lys) | cytosol | 6.1.1.6 | k141_57_14347_12872 | -

Subsystem: tRNA charging